Xenobiotics metabolism in Helicobacter pylori GAM101Biv
Subsystem of AGORA2 Helicobacter pylori GAM101Biv, a genome-scale metabolic model of Helicobacter pylori GAM101Biv, version 2.01. It holds 23 reactions and 14 genes.
Reactions are grouped by the subsystem they have in other AGORA2 strains.

1. alcophosphamide:NAD+ oxidoreductase
   Aldophosphamide + proton + Nicotinamide adenine dinucleotide - reduced <-> Alcophosphamide + Nicotinamide adenine dinucleotide  (cytoplasm)
   Genes: WP_025448515.1 or HMPREF1392_RS09485 or WP_025448665.1 or HMPREF1392_RS03060

2. 2-carboxybenzaldehyde dehydrogenase
   Water + Nicotinamide adenine dinucleotide + o-Formylbenzoic acid <-> 2 proton + Nicotinamide adenine dinucleotide - reduced + Phthalate  (cytoplasm)
   Genes: WP_001925585.1 or HMPREF1392_RS10035

3. 2-chloro-2,5-dihydro-5-oxofuran-2-acetate lyase
   proton + 2,3,5-Trichloro-cis,cis-muconate <-> Hydrochloric Acid + 2,5-Dichloro-carboxymethylenebut-2-en-4-olide  (cytoplasm)
   Genes: WP_001924885.1

4. 3-Chloro-cis,cis-muconate cycloisomerisation
   3-Chloro-cis,cis-muconate + proton <-> Hydrochloric Acid + 4-Carboxymethylenebut-2-en-4-olide  (cytoplasm)
   Genes: WP_001924885.1

5. 2,5-Dichloro-cis,cis-muconate synthase
   Hydrochloric Acid + trans-2-Chlorodienelactone <-> 2,5-Dichloro-cis,cis-muconate + proton  (cytoplasm)
   Genes: WP_001924885.1

6. cis-3-Chloro-2-propene-1-ol:NAD+ oxidoreductase
   cis-3-Chloro-2-propene-1-ol + Nicotinamide adenine dinucleotide <-> cis-3-Chloroallyl aldehyde + proton + Nicotinamide adenine dinucleotide - reduced  (cytoplasm)
   Genes: HMPREF1392_RS09485 or WP_025448515.1 or WP_025448665.1 or HMPREF1392_RS03060

7. 5-deoxy-5-fluorocytidine aminohydrolase
   5-Deoxy-5-fluorocytidine + Water + proton <-> 5-Deoxy-5-fluorouridine + Ammonium  (cytoplasm)
   Genes: HMPREF1392_RS02795

8. formaldehyde:NAD+ oxidoreductase (mycothiol-formylating)
   formaldehyde + Mycothiol + Nicotinamide adenine dinucleotide <-> proton + Nicotinamide adenine dinucleotide - reduced + S-Formylmycothiol  (cytoplasm)
   Genes: HMPREF1392_RS10035 or WP_001925585.1

9. 5-fluoromuconolactone lyase (decyclizing)
   2-Fluoro-cis,cis-muconate + proton <-> 5-Fluoromuconolactone  (cytoplasm)
   Genes: WP_001924885.1

10. 5-fluorouridine monophosphate:diphosphate phospho-alpha-D-ribosyl-transferase
   5-Fluorouracil + proton + 5-Phospho-alpha-D-ribose 1-diphosphate <-> 5-Fluorouridine monophosphate + Diphosphate  (cytoplasm)
   Genes: WP_025448644.1

11. ATP:guanidinoethyyl-methyl-phosphate phosphotransferase
   ATP + Guanidinoethyl methyl phosphate <-> ADP + proton + N-Phosphoguanidinoethyl methyl phosphate  (cytoplasm)
   Genes: HMPREF1392_RS05505

12. Trichloroethanol:NAD+ Oxidoreductase, EC 1.1.1.1
   Chloral Hydrate + proton + Nicotinamide adenine dinucleotide - reduced -> Trichloroethanol + Water + Nicotinamide adenine dinucleotide  (cytoplasm)
   Genes: WP_025448665.1 or WP_025448515.1 or HMPREF1392_RS09485 or HMPREF1392_RS03060

13. 4-Hydroxymethylsalicylaldehyde: NAD+ Oxidoreductase
   2-Hydroxy-4-hydroxymethyl-benzaldehyde + Water + Nicotinamide adenine dinucleotide <-> 4-Hydroxymethylsalicylate + 2 proton + Nicotinamide adenine dinucleotide - reduced  (cytoplasm)
   Genes: WP_001925585.1 or HMPREF1392_RS10035

14. 1-Hydroxy-2-naphthaldehyde: NAD+ Oxidoreductase
   1-Hydroxy-2-naphthaldehyde + Water + Nicotinamide adenine dinucleotide <-> 1-Hydroxy-2-naphthoate + 2 proton + Nicotinamide adenine dinucleotide - reduced  (cytoplasm)
   Genes: WP_001925585.1 or HMPREF1392_RS10035

15. 4-hydroxy-5-phenyltetrahydro-1,3-oxazin-2-one:NAD+ oxidoreductase
   4-Hydroxy-5-phenyltetrahydro-1,3-oxazin-2-one + Nicotinamide adenine dinucleotide <-> 5-Phenyl-1,3-oxazinane-2,4-dione + proton + Nicotinamide adenine dinucleotide - reduced  (cytoplasm)
   Genes: HMPREF1392_RS03060 or WP_025448515.1 or HMPREF1392_RS09485 or WP_025448665.1

16. ATP:5-methyldeoxycytidine-5-phosphate phosphotransferase
   ATP + Deoxy-5-methylcytidylate <-> 5-Methyldeoxycytidine diphosphate + ADP  (cytoplasm)
   Genes: WP_001148063.1

17. 3-Methylsalicylaldehyde: NAD+ Oxidoreductase
   Water + 2-Hydroxy-3-methylbenzaldehyde + Nicotinamide adenine dinucleotide <-> 3-Methylsalicylate + 2 proton + Nicotinamide adenine dinucleotide - reduced  (cytoplasm)
   Genes: WP_001925585.1 or HMPREF1392_RS10035

18. 1-Naphthaldehyde: NAD+ Oxidoreductase
   1-Naphthaldehyde + Water + Nicotinamide adenine dinucleotide <-> alpha-Naphthoic acid + 2 proton + Nicotinamide adenine dinucleotide - reduced  (cytoplasm)
   Genes: WP_001925585.1 or HMPREF1392_RS10035

19. 2-Naphthaldehyde: NAD+ Oxidoreductase
   2-Naphthaldehyde + Water + Nicotinamide adenine dinucleotide <-> beta-Naphthoic acid + 2 proton + Nicotinamide adenine dinucleotide - reduced  (cytoplasm)
   Genes: WP_001925585.1 or HMPREF1392_RS10035

20. 2-phenyl-1,3-propanediol monocarbamate:NAD+ oxidoreductase
   2-Phenyl-1,3-propanediol monocarbamate + Nicotinamide adenine dinucleotide <-> 3-Carbamoyl-2-phenylpropionaldehyde + proton + Nicotinamide adenine dinucleotide - reduced  (cytoplasm)
   Genes: HMPREF1392_RS03060 or WP_025448665.1 or WP_025448515.1 or HMPREF1392_RS09485

21. trans-3-Chloro-2-propene-1-ol:NAD+ oxidoreductase
   Nicotinamide adenine dinucleotide + trans-3-Chloro-2-propene-1-ol <-> proton + Nicotinamide adenine dinucleotide - reduced + trans-3-Chloroallyl aldehyde  (cytoplasm)
   Genes: HMPREF1392_RS03060 or HMPREF1392_RS09485 or WP_025448515.1 or WP_025448665.1

22. 6-thioinosine 5-monophosphate:NAD+ oxidoreductase
   6-Thioinosine 5-monophosphate + Water + Nicotinamide adenine dinucleotide <-> 6-Thioxanthine 5-monophosphate + proton + Nicotinamide adenine dinucleotide - reduced  (cytoplasm)
   Genes: WP_001221680.1

23. ATP:viomycin O-phosphotransferase
   ATP + Viomycin <-> ADP + proton + O-Phosphoviomycin  (cytoplasm)
   Genes: HMPREF1392_RS09120 or WP_001925401.1

Genes: WP_025448515.1, HMPREF1392_RS09485, WP_025448665.1, HMPREF1392_RS03060, WP_001925585.1, HMPREF1392_RS10035, WP_001924885.1, HMPREF1392_RS02795, WP_025448644.1, HMPREF1392_RS05505, WP_001148063.1, WP_001221680.1, HMPREF1392_RS09120, WP_001925401.1